Path2Models BMID000000142436: Nitrogen metabolism
Organism: Liberibacter crescens (strain BT-1)
6 reactions and 6 genes.
The model assigns no subsystems; reactions are grouped by the KEGG pathway of their KEGG reaction, so a group may be only a fragment of its pathway. Arrows are two-way because the pipeline did not curate directions.

1. L-Glutamate:ammonia ligase (ADP-forming) (MNXR32767_i), EC 6.3.1.2
   H(+) + L-glutamine zwitterion + ADP + phosphate ⇌ NH4(+) + ATP + L-glutamate  (intracellular)
   Genes: B488_03790 or B488_03940 or B488_05270

2. L-glutamate:NAD+ oxidoreductase (deaminating) (MNXR32818_i), EC 1.4.1.2, 1.4.1.3, 1.4.1.4
   H2O + NAD(+) + L-glutamate ⇌ H(+) + NADH(2-) + NH4(+) + 2-oxoglutarate  (intracellular)
   Genes: B488_12300 or B488_11550

3. L-glutamate:NAD+ oxidoreductase (transaminating) (MNXR31608_i), EC 1.4.1.14
   H(+) + NADH(2-) + 2-oxoglutarate + L-glutamine zwitterion ⇌ NAD(+) + 2 L-glutamate  (intracellular)
   Genes: B488_11550 or B488_12300

4. L-Glutamate:NADP+ oxidoreductase (transaminating) (MNXR31609_i), EC 1.4.1.13
   H(+) + 2-oxoglutarate + L-glutamine zwitterion + NADPH ⇌ NADP(+) + 2 L-glutamate  (intracellular)
   Genes: B488_11550 or B488_12300

5. L-Glutamate:NADP+ oxidoreductase (deaminating) (MNXR33333_i), EC 1.4.1.13, 1.4.1.2, 1.4.1.3, 1.4.1.4
   H2O + NADP(+) + L-glutamate ⇌ H(+) + NH4(+) + 2-oxoglutarate + NADPH  (intracellular)
   Genes: B488_11550 or B488_12300

6. carbonate hydro-lyase (carbon-dioxide-forming) (MNXR2856_i), EC 1.6.5.4, 4.2.1.1
   H(+) + bicarbonate ⇌ CO(2) + H2O  (intracellular)
   Genes: B488_12310